One subsystem of Path2Models BMID000000140364, a genome-scale metabolic model of Actinobacillus succinogenes (strain ATCC 55618 / 130Z): 3 reactions and 1 gene.
The model assigns no subsystems; reactions are grouped by the KEGG pathway of their KEGG reaction, so a group may be only a fragment of its pathway. Arrows are two-way because the pipeline did not curate directions.

1. Atrazine chlorohydrolase, EC 3.8.1.8
   H2O + atrazine <=> H(+) + 4-ethylamino-6-isopropylamino-1,3,5-triazin-2-ol + Cl(-)  (intracellular)

2. 4-(Ethylamino)-2-hydroxy-6-(isopropylamino)-1,3,5-triazine ethylaminohydrolase, EC 3.5.99.3
   H(+) + 4-ethylamino-6-isopropylamino-1,3,5-triazin-2-ol + H2O <=> N-isopropylammelide + ethylamine  (intracellular)

3. N-Isopropylammelide isopropylaminohydrolase, EC 3.5.99.4
   H(+) + N-isopropylammelide + H2O <=> cyanuric acid + isopropylaminium  (intracellular)
   Genes: MetaCyc_GHDX_1255_MONOMER

Subsystem: Atrazine degradation